Taurine and hypotaurine metabolism in Gardnerella vaginalis
Subsystem of 2702.498 (emmamglass/bacterialvaginosis_interactions), a genome-scale metabolic model of Gardnerella vaginalis. It holds 3 reactions and 2 genes.
The model file names no subsystems; reactions are grouped by the subsystem or pathway that their identifiers have in BiGG, VMH, KEGG or MetaCyc, so a group may be only a fragment of its pathway.
Identifiers like gva:HMPREF0424_0623 are KEGG genes, often of other species, which seem to stand in for this genome's matching genes.

1. Acetate Kinase (Ec:2.7.2.1), EC 2.7.2.15
   Acetate + ATP <=> Acetylphosphate + ADP  (cytosol)
   Genes: gva:HMPREF0424_0623

2. Acetyl-Coa:Phosphate Acetyltransferase, EC 2.3.1.8
   Phosphate + Acetyl-CoA <=> CoA + Acetylphosphate  (cytosol)
   Genes: gva:HMPREF0424_0624

3. Cysteamine:oxygen oxidoreductase, EC 1.13.11.19
   Cysteamine + O2 <=> Hypotaurine + H+  (cytosol)